EMBL GEMs Dorea longicatena DSM 13814: Threonine and Lysine Metabolism
Organism: Dorea longicatena DSM 13814
10 reactions and 10 genes.
The model file names no subsystems; reactions are grouped by the subsystem or pathway that their identifiers have in BiGG, VMH, KEGG or MetaCyc, so a group may be only a fragment of its pathway.

reaction | equation | compartment | EC | gene rule | PMID
Aspartate kinase | L-Aspartate + ATP ⇌ 4-Phospho-L-aspartate + ADP | cytosol | 2.7.2.4 | NQ508_RS04210 [WP_006426219_1] or NQ508_RS07190 [WP_044919562_1] | -
L-allo-threonine dehydrogenase | L-Allo-threonine + NADP+ ⇌ L-2-Amino-3-oxobutanoate + H+ + NADPH | cytosol | 1.1.1.381 | - | -
Diaminopimelate epimerase | LL-2,6-Diaminoheptanedioate ⇌ Meso-2,6-Diaminoheptanedioate | cytosol | 5.1.1.7 | dapF [WP_006428103_1] or dapF [WP_006428436_1] | -
Diaminopimelate decarboxylase | Meso-2,6-Diaminoheptanedioate + H+ → CO2 + L-Lysine | cytosol | 4.1.1.20 | NQ508_RS06465 [WP_006426694_1] | -
Lysine decarboxylase | H+ + L-Lysine → 1,5-Diaminopentane + CO2 | cytosol | 4.1.1.18 | NQ508_RS13390 [WP_006428831_1] | -
Homoserine dehydrogenase (NADPH) | L-Homoserine + NADP+ ⇌ L-Aspartate 4-semialdehyde + H+ + NADPH | cytosol | 1.1.1.3 | NQ508_RS04205 [WP_006426220_1] or NQ508_RS05225 [WP_006427073_1] | -
Dihydrodipicolinate synthase | L-Aspartate 4-semialdehyde + Pyruvate → 2,3-Dihydrodipicolinate + H+ + 2 H2O | cytosol | - | dapA [WP_044919380_1] or dapA [WP_044920401_1] | -
Dihydrodipicolinate reductase (NADPH) | 2,3-Dihydrodipicolinate + H+ + NADPH → NADP+ + 2,3,4,5-Tetrahydrodipicolinate | cytosol | 1.3.1.26 | dapB [WP_006426228_1] or dapB [WP_006426410_1] | -
Succinyldiaminopimelate transaminase | 2-Oxoglutarate + N-Succinyl-LL-2,6-diaminoheptanedioate ⇌ L-Glutamate + N-Succinyl-2-L-amino-6-oxoheptanedioate | cytosol | 2.6.1.17 | - | -
Threonine synthase | H2O + O-Phospho-L-homoserine → Phosphate + L-Threonine | cytosol | 4.2.3.1 | thrC [WP_006426301_1] | -

Genes: NQ508_RS04210, NQ508_RS07190, NQ508_RS06465, dapF, dapB, dapA, NQ508_RS04205, NQ508_RS05225, NQ508_RS13390, thrC